Galactose metabolism in Corynebacterium phoceense MC1
Subsystem of EMBL GEMs Corynebacterium phoceense MC1, a genome-scale metabolic model of Corynebacterium phoceense MC1. It holds 3 reactions and 2 genes.
The model file names no subsystems; reactions are grouped by the subsystem or pathway that their identifiers have in BiGG, VMH, KEGG or MetaCyc, so a group may be only a fragment of its pathway.

- Alpha-D-Galactose 1-phosphate + H+ + UTP <=> Diphosphate + UDPgalactose in the cytosol. Galactose 1 phosphate uridylyltransferase (EC 2.7.7.64), encoded by galT or BN9444_RS10275.
- H2O + Tryptophanyl-beta-D-glucuronide => D-Glucuronate + H+ + L-Tryptophan in the cytosol. Beta-glucuronidase (tryptophanyl), no gene assigned.
- L-Tryptophan + UDP-D-glucuronate <=> UDP + Tryptophanyl-beta-D-glucuronide in the cytosol. Glucuronosyltransferase (tryptophanyl), no gene assigned.

Genes: galT, BN9444_RS10275